Pathway: Fatty acid metabolism - Helicobacter pylori oki828
KEGG pathway hpyh01212
Organism: Helicobacter pylori oki828 (Prokaryotes > Bacteria > Campylobacterota > Helicobacter)
The steps and any description are KEGG's general ones. This genome's genes are matched to them by orthology.
Class: Pathway map

Fatty acid biosynthesis, elongation (module M00083, complete in this genome)
Step 1: Acetyl-[acyl-carrier protein] + Malonyl-[acyl-carrier protein] => Acetoacetyl-[acp]. Acetyl-[acyl-carrier protein] + Malonyl-[acyl-carrier protein] <=> Acetoacetyl-[acp] + CO2 + Acyl-carrier protein (R04355, EC 2.3.1.179). Catalysed by 3-oxoacyl-[acyl-carrier-protein] synthase II: HPOKI828_02845.
Step 2: Acetoacetyl-[acp] => (3R)-3-Hydroxybutanoyl-[acyl-carrier protein]. (3R)-3-Hydroxybutanoyl-[acyl-carrier protein] + NADP+ <=> Acetoacetyl-[acp] + NADPH + H+ (R04533, EC 1.1.1.100). Catalysed by 3-oxoacyl-[acyl-carrier protein] reductase: HPOKI828_02860.
Step 3: (3R)-3-Hydroxybutanoyl-[acyl-carrier protein] => But-2-enoyl-[acyl-carrier protein]. (3R)-3-Hydroxybutanoyl-[acyl-carrier protein] <=> But-2-enoyl-[acyl-carrier protein] + H2O (R04428, EC 4.2.1.59). Catalysed by 3-hydroxyacyl-[acyl-carrier-protein] dehydratase: HPOKI828_06945.
Step 4: But-2-enoyl-[acyl-carrier protein] => Butyryl-[acp]. Butyryl-[acp] + NAD+ <=> But-2-enoyl-[acyl-carrier protein] + NADH + H+ (R04429, EC 1.3.1.9). Catalysed by enoyl-[acyl-carrier protein] reductase I: HPOKI828_01050. Alternatively: Butyryl-[acp] + NADP+ <=> But-2-enoyl-[acyl-carrier protein] + NADPH + H+ (R04430, EC 1.3.1.10). Catalysed by enoyl-[acyl-carrier protein] reductase I: HPOKI828_01050.
Step 5: Butyryl-[acp] + Malonyl-[acyl-carrier protein] => 3-Oxohexanoyl-[acp]. Butyryl-[acp] + Malonyl-[acyl-carrier protein] <=> 3-Oxohexanoyl-[acp] + CO2 + Acyl-carrier protein (R04952, EC 2.3.1.179). Catalysed by 3-oxoacyl-[acyl-carrier-protein] synthase II: HPOKI828_02845.
Step 6: 3-Oxohexanoyl-[acp] => (3R)-3-Hydroxyhexanoyl-[acyl-carrier protein]. (3R)-3-Hydroxyhexanoyl-[acyl-carrier protein] + NADP+ <=> 3-Oxohexanoyl-[acp] + NADPH + H+ (R04953, EC 1.1.1.100). Catalysed by 3-oxoacyl-[acyl-carrier protein] reductase: HPOKI828_02860.
Step 7: (3R)-3-Hydroxyhexanoyl-[acyl-carrier protein] => trans-Hex-2-enoyl-[acp]. (3R)-3-Hydroxyhexanoyl-[acyl-carrier protein] <=> trans-Hex-2-enoyl-[acp] + H2O (R04954, EC 4.2.1.59). Catalysed by 3-hydroxyacyl-[acyl-carrier-protein] dehydratase: HPOKI828_06945.
Step 8: trans-Hex-2-enoyl-[acp] => Hexanoyl-[acp]. Hexanoyl-[acp] + NAD+ <=> trans-Hex-2-enoyl-[acp] + NADH + H+ (R04955, EC 1.3.1.9). Catalysed by enoyl-[acyl-carrier protein] reductase I: HPOKI828_01050. Alternatively: Hexanoyl-[acp] + NADP+ <=> trans-Hex-2-enoyl-[acp] + NADPH + H+ (R04956, EC 1.3.1.10). Catalysed by enoyl-[acyl-carrier protein] reductase I: HPOKI828_01050.
Step 9: Hexanoyl-[acp] + Malonyl-[acyl-carrier protein] => 3-Oxooctanoyl-[acp]. Hexanoyl-[acp] + Malonyl-[acyl-carrier protein] <=> 3-Oxooctanoyl-[acp] + CO2 + Acyl-carrier protein (R04957, EC 2.3.1.179). Catalysed by 3-oxoacyl-[acyl-carrier-protein] synthase II: HPOKI828_02845.
Step 10: 3-Oxooctanoyl-[acp] => (3R)-3-Hydroxyoctanoyl-[acyl-carrier protein]. (3R)-3-Hydroxyoctanoyl-[acyl-carrier protein] + NADP+ <=> 3-Oxooctanoyl-[acp] + NADPH + H+ (R04536, EC 1.1.1.100). Catalysed by 3-oxoacyl-[acyl-carrier protein] reductase: HPOKI828_02860.
Step 11: (3R)-3-Hydroxyoctanoyl-[acyl-carrier protein] => trans-Oct-2-enoyl-[acp]. (3R)-3-Hydroxyoctanoyl-[acyl-carrier protein] <=> trans-Oct-2-enoyl-[acp] + H2O (R04537, EC 4.2.1.59). Catalysed by 3-hydroxyacyl-[acyl-carrier-protein] dehydratase: HPOKI828_06945.
Step 12: trans-Oct-2-enoyl-[acp] => Octanoyl-[acp]. Octanoyl-[acp] + NAD+ <=> trans-Oct-2-enoyl-[acp] + NADH + H+ (R04958, EC 1.3.1.9). Catalysed by enoyl-[acyl-carrier protein] reductase I: HPOKI828_01050. Alternatively: Octanoyl-[acp] + NADP+ <=> trans-Oct-2-enoyl-[acp] + NADPH + H+ (R04959, EC 1.3.1.10). Catalysed by enoyl-[acyl-carrier protein] reductase I: HPOKI828_01050.
Step 13: Octanoyl-[acp] + Malonyl-[acyl-carrier protein] => 3-Oxodecanoyl-[acp]. Octanoyl-[acp] + Malonyl-[acyl-carrier protein] <=> 3-Oxodecanoyl-[acp] + CO2 + Acyl-carrier protein (R04960, EC 2.3.1.179). Catalysed by 3-oxoacyl-[acyl-carrier-protein] synthase II: HPOKI828_02845.
Step 14: 3-Oxodecanoyl-[acp] => (3R)-3-Hydroxydecanoyl-[acyl-carrier protein]. (3R)-3-Hydroxydecanoyl-[acyl-carrier protein] + NADP+ <=> 3-Oxodecanoyl-[acp] + NADPH (R04534, EC 1.1.1.100). Catalysed by 3-oxoacyl-[acyl-carrier protein] reductase: HPOKI828_02860.
Step 15: (3R)-3-Hydroxydecanoyl-[acyl-carrier protein] => trans-Dec-2-enoyl-[acp]. (3R)-3-Hydroxydecanoyl-[acyl-carrier protein] <=> trans-Dec-2-enoyl-[acp] + H2O (R04535, EC 4.2.1.59). Catalysed by 3-hydroxyacyl-[acyl-carrier-protein] dehydratase: HPOKI828_06945.
Step 16: trans-Dec-2-enoyl-[acp] => Decanoyl-[acp]. Decanoyl-[acp] + NAD+ <=> trans-Dec-2-enoyl-[acp] + NADH + H+ (R04961, EC 1.3.1.9). Catalysed by enoyl-[acyl-carrier protein] reductase I: HPOKI828_01050. Alternatively: Decanoyl-[acp] + NADP+ <=> trans-Dec-2-enoyl-[acp] + NADPH + H+ (R04962, EC 1.3.1.10). Catalysed by enoyl-[acyl-carrier protein] reductase I: HPOKI828_01050.
Step 17: Decanoyl-[acp] + Malonyl-[acyl-carrier protein] => 3-Oxododecanoyl-[acp]. Decanoyl-[acp] + Malonyl-[acyl-carrier protein] <=> 3-Oxododecanoyl-[acp] + CO2 + Acyl-carrier protein (R04963, EC 2.3.1.179). Catalysed by 3-oxoacyl-[acyl-carrier-protein] synthase II: HPOKI828_02845.
Step 18: 3-Oxododecanoyl-[acp] => (3R)-3-Hydroxydodecanoyl-[acyl-carrier protein]. (3R)-3-Hydroxydodecanoyl-[acyl-carrier protein] + NADP+ <=> 3-Oxododecanoyl-[acp] + NADPH + H+ (R04964, EC 1.1.1.100). Catalysed by 3-oxoacyl-[acyl-carrier protein] reductase: HPOKI828_02860.
Step 19: (3R)-3-Hydroxydodecanoyl-[acyl-carrier protein] => trans-Dodec-2-enoyl-[acp]. (3R)-3-Hydroxydodecanoyl-[acyl-carrier protein] <=> trans-Dodec-2-enoyl-[acp] + H2O (R04965, EC 4.2.1.59). Catalysed by 3-hydroxyacyl-[acyl-carrier-protein] dehydratase: HPOKI828_06945.
Step 20: trans-Dodec-2-enoyl-[acp] => Dodecanoyl-[acyl-carrier protein]. Dodecanoyl-[acyl-carrier protein] + NAD+ <=> trans-Dodec-2-enoyl-[acp] + NADH + H+ (R04724, EC 1.3.1.9). Catalysed by enoyl-[acyl-carrier protein] reductase I: HPOKI828_01050. Alternatively: Dodecanoyl-[acyl-carrier protein] + NADP+ <=> trans-Dodec-2-enoyl-[acp] + NADPH + H+ (R04725, EC 1.3.1.10). Catalysed by enoyl-[acyl-carrier protein] reductase I: HPOKI828_01050.
Step 21: Dodecanoyl-[acyl-carrier protein] + Malonyl-[acyl-carrier protein] => 3-Oxotetradecanoyl-[acp]. Dodecanoyl-[acyl-carrier protein] + Malonyl-[acyl-carrier protein] <=> 3-Oxotetradecanoyl-[acp] + CO2 + Acyl-carrier protein (R04726, EC 2.3.1.179). Catalysed by 3-oxoacyl-[acyl-carrier-protein] synthase II: HPOKI828_02845.
Step 22: 3-Oxotetradecanoyl-[acp] => (3R)-3-Hydroxytetradecanoyl-[acyl-carrier protein]. (3R)-3-Hydroxytetradecanoyl-[acyl-carrier protein] + NADP+ <=> 3-Oxotetradecanoyl-[acp] + NADPH + H+ (R04566, EC 1.1.1.100). Catalysed by 3-oxoacyl-[acyl-carrier protein] reductase: HPOKI828_02860.
Step 23: (3R)-3-Hydroxytetradecanoyl-[acyl-carrier protein] => trans-Tetradec-2-enoyl-[acp]. (3R)-3-Hydroxytetradecanoyl-[acyl-carrier protein] <=> trans-Tetradec-2-enoyl-[acp] + H2O (R04568, EC 4.2.1.59). Catalysed by 3-hydroxyacyl-[acyl-carrier-protein] dehydratase: HPOKI828_06945.
Step 24: trans-Tetradec-2-enoyl-[acp] => Tetradecanoyl-[acp]. Tetradecanoyl-[acp] + NAD+ <=> trans-Tetradec-2-enoyl-[acp] + NADH + H+ (R04966, EC 1.3.1.9). Catalysed by enoyl-[acyl-carrier protein] reductase I: HPOKI828_01050. Alternatively: Tetradecanoyl-[acp] + NADP+ <=> trans-Tetradec-2-enoyl-[acp] + NADPH + H+ (R04967, EC 1.3.1.10). Catalysed by enoyl-[acyl-carrier protein] reductase I: HPOKI828_01050.
Step 25: Tetradecanoyl-[acp] + Malonyl-[acyl-carrier protein] => 3-Oxohexadecanoyl-[acp]. Tetradecanoyl-[acp] + Malonyl-[acyl-carrier protein] <=> 3-Oxohexadecanoyl-[acp] + CO2 + Acyl-carrier protein (R04968, EC 2.3.1.179). Catalysed by 3-oxoacyl-[acyl-carrier-protein] synthase II: HPOKI828_02845.
Step 26: 3-Oxohexadecanoyl-[acp] => (3R)-3-Hydroxypalmitoyl-[acyl-carrier protein]. (3R)-3-Hydroxypalmitoyl-[acyl-carrier protein] + NADP+ <=> 3-Oxohexadecanoyl-[acp] + NADPH + H+ (R04543, EC 1.1.1.100). Catalysed by 3-oxoacyl-[acyl-carrier protein] reductase: HPOKI828_02860.
Step 27: (3R)-3-Hydroxypalmitoyl-[acyl-carrier protein] => trans-Hexadec-2-enoyl-[acp]. (3R)-3-Hydroxypalmitoyl-[acyl-carrier protein] <=> trans-Hexadec-2-enoyl-[acp] + H2O (R04544, EC 4.2.1.59). Catalysed by 3-hydroxyacyl-[acyl-carrier-protein] dehydratase: HPOKI828_06945.
Step 28: trans-Hexadec-2-enoyl-[acp] => Hexadecanoyl-[acp]. Hexadecanoyl-[acp] + NAD+ <=> trans-Hexadec-2-enoyl-[acp] + NADH + H+ (R04969, EC 1.3.1.9). Catalysed by enoyl-[acyl-carrier protein] reductase I: HPOKI828_01050. Alternatively: Hexadecanoyl-[acp] + NADP+ <=> trans-Hexadec-2-enoyl-[acp] + NADPH + H+ (R04970, EC 1.3.1.10). Catalysed by enoyl-[acyl-carrier protein] reductase I: HPOKI828_01050.

Fatty acid biosynthesis, initiation (module M00082, complete in this genome)
Step 1: Acetyl-CoA => Malonyl-CoA. ATP + Acetyl-CoA + HCO3- <=> ADP + Orthophosphate + Malonyl-CoA (R00742, EC 6.4.1.2). Catalysed by acetyl-CoA carboxylase, biotin carboxylase subunit: HPOKI828_05385; acetyl-CoA carboxylase carboxyl transferase subunit alpha: HPOKI828_02840; acetyl-CoA carboxylase carboxyl transferase subunit beta: HPOKI828_04830; acetyl-CoA carboxylase biotin carboxyl carrier protein: HPOKI828_05380.
Step 2: Malonyl-CoA => Malonyl-[acyl-carrier protein]. Malonyl-CoA + Acyl-carrier protein <=> CoA + Malonyl-[acyl-carrier protein] (R01626, EC 2.3.1.39). Catalysed by [acyl-carrier-protein] S-malonyltransferase: HPOKI828_00525.
Step 3: From the substrate of step 1: Acetyl-CoA => Acetyl-[acyl-carrier protein]. Reaction R01624. No gene is listed for this step.
Step 4: Acetyl-[acyl-carrier protein] + Malonyl-[acyl-carrier protein] => Acetoacetyl-[acp]. Reaction R04355 (HPOKI828_02845), as in step 1 of module M00083.
* Alternative to steps 3-4: Acetyl-CoA + Malonyl-[acyl-carrier protein] => Acetoacetyl-[acp]. Acetyl-CoA + Malonyl-[acyl-carrier protein] <=> Acetoacetyl-[acp] + CoA + CO2 (R10707, EC 2.3.1.180). Catalysed by 3-oxoacyl-[acyl-carrier-protein] synthase III: HPOKI828_01085.

Further reactions
* 3-Oxohexanoyl-CoA <=> Butanoyl-CoA + Acetyl-CoA. Acetyl-CoA + Butanoyl-CoA <=> CoA + 3-Oxohexanoyl-CoA (R01177, EC 2.3.1.9). Catalysed by acetyl-CoA C-acetyltransferase: HPOKI828_03510.
* Acetoacetyl-CoA <=> Acetyl-CoA. 2 Acetyl-CoA <=> CoA + Acetoacetyl-CoA (R00238, EC 2.3.1.9). Catalysed by acetyl-CoA C-acetyltransferase: HPOKI828_03510.
* Hexadecanoyl-[acp] => 3-Oxostearoyl-[acp]. Hexadecanoyl-[acp] + Malonyl-[acyl-carrier protein] <=> 3-Oxostearoyl-[acp] + Acyl-carrier protein + CO2 (R07762, EC 2.3.1.179). Catalysed by 3-oxoacyl-[acyl-carrier-protein] synthase II: HPOKI828_02845.
* 3-Oxostearoyl-[acp] => (3R)-3-Hydroxyoctadecanoyl-[acyl-carrier protein]. 3-Oxostearoyl-[acp] + NADPH + H+ <=> (3R)-3-Hydroxyoctadecanoyl-[acyl-carrier protein] + NADP+ (R07763, EC 1.1.1.100). Catalysed by 3-oxoacyl-[acyl-carrier protein] reductase: HPOKI828_02860.
* (3R)-3-Hydroxyoctadecanoyl-[acyl-carrier protein] => (2E)-Octadecenoyl-[acp]. (3R)-3-Hydroxyoctadecanoyl-[acyl-carrier protein] <=> (2E)-Octadecenoyl-[acp] + H2O (R07764, EC 2.3.1.-, 4.2.1.-). Catalysed by 3-hydroxyacyl-[acyl-carrier-protein] dehydratase: HPOKI828_06945.
* (2E)-Octadecenoyl-[acp] => Octadecanoyl-[acyl-carrier protein]. (2E)-Octadecenoyl-[acp] + NADH + H+ <=> Octadecanoyl-[acyl-carrier protein] + NAD+ (R07765, EC 1.3.1.9). Catalysed by enoyl-[acyl-carrier protein] reductase I: HPOKI828_01050.

Modules complete in this genome
* Fatty acid biosynthesis, initiation (M00082)
* Fatty acid biosynthesis, elongation (M00083)
